Porphyrin metabolism - Lysobacter enzymogenes C3
KEGG pathway lez00860
Organism: Lysobacter enzymogenes C3 (Prokaryotes > Bacteria > other Gammaproteobacteria > Lysobacter)
Genes are placed on KEGG's reference pathway by orthology. The organism may not use every step.
Class: Metabolism > Metabolism of cofactors and vitamins

Porphyrins are a group of chemical compounds with the backbone ring structure consisting of four linked pyrrole units. Metal complexes of porphyrins, as well as those of corrinoids with the one-carbon shorter ring structure, play important biological roles. They include iron-containing heme, magnesium-containing chlorophyll, nickel-containing coenzyme F430 and cobalt-containing cobamide (such as vitamin B12 coenzyme) as shown in this map.

Heme biosynthesis, plants and bacteria, glutamate => heme (module M00121, complete in this genome)
(1) L-Glutamate => L-Glutamyl-tRNA(Glu). tRNA(Glu) + L-Glutamate + ATP <=> L-Glutamyl-tRNA(Glu) + Diphosphate + AMP (R05578, EC 6.1.1.17). Catalysed by glutamyl-tRNA synthetase: gltX (GLE_1348).
(2) L-Glutamyl-tRNA(Glu) => (S)-4-Amino-5-oxopentanoate. L-Glutamyl-tRNA(Glu) + NADPH + H+ <=> (S)-4-Amino-5-oxopentanoate + tRNA(Glu) + NADP+ (R04109, EC 1.2.1.70). Catalysed by glutamyl-tRNA reductase: hemA (GLE_3814).
(3) (S)-4-Amino-5-oxopentanoate => 5-Aminolevulinate. 5-Aminolevulinate <=> (S)-4-Amino-5-oxopentanoate (R02272, EC 5.4.3.8). Catalysed by glutamate-1-semialdehyde 2,1-aminomutase: hemL (GLE_0873).
(4) 5-Aminolevulinate => Porphobilinogen. 2 5-Aminolevulinate <=> Porphobilinogen + 2 H2O (R00036, EC 4.2.1.24). Catalysed by porphobilinogen synthase: hemB (GLE_4992).
(5) Porphobilinogen => Hydroxymethylbilane. 4 Porphobilinogen + H2O <=> Hydroxymethylbilane + 4 Ammonia (R00084, EC 2.5.1.61). Catalysed by hydroxymethylbilane synthase: hemC (GLE_4552).
(6) Hydroxymethylbilane => Uroporphyrinogen III. Hydroxymethylbilane <=> Uroporphyrinogen III + H2O (R03165, EC 4.2.1.75). Catalysed by uroporphyrinogen-III synthase: hemD (GLE_5035).
(7) Uroporphyrinogen III => Coproporphyrinogen III. Uroporphyrinogen III <=> Coproporphyrinogen III + 4 CO2 (R03197, EC 4.1.1.37). Catalysed by uroporphyrinogen decarboxylase: hemE (GLE_1147).
(8) Coproporphyrinogen III => Protoporphyrinogen IX. Coproporphyrinogen III + Oxygen <=> Protoporphyrinogen IX + 2 CO2 + 2 H2O (R03220, EC 1.3.3.3). Catalysed by coproporphyrinogen III oxidase: hemF (GLE_4939). Alternatively: Coproporphyrinogen III + 2 S-Adenosyl-L-methionine <=> Protoporphyrinogen IX + 2 CO2 + 2 L-Methionine + 2 5'-Deoxyadenosine (R06895, EC 1.3.98.3). Catalysed by oxygen-independent coproporphyrinogen III oxidase: GLE_2870.
(9) Protoporphyrinogen IX => Protoporphyrin. Protoporphyrinogen IX + 3 Acceptor <=> Protoporphyrin + 3 Reduced acceptor (R12605, EC 1.3.99.-). Catalysed by protoporphyrinogen IX oxidase: GLE_1437.
(10) Protoporphyrin => Heme. Protoporphyrin + Fe2+ <=> Heme + 2 H+ (R00310, EC 4.98.1.1). Catalysed by protoporphyrin/coproporphyrin ferrochelatase: hemH (GLE_0119).

Cobalamin biosynthesis, cobyrinate a,c-diamide => cobalamin (module M00122, complete in this genome)
(1) Cob(II)yrinate a,c diamide => Adenosyl cobyrinate a,c diamide. 2 ATP + 2 Cob(II)yrinate a,c diamide + [Reduced NADPH---hemoprotein reductase] <=> 2 Triphosphate + 2 Adenosyl cobyrinate a,c diamide + [Oxidized NADPH---hemoprotein reductase] (R12184, EC 2.5.1.17). Catalysed by cob(I)alamin adenosyltransferase: GLE_3907; cob(I)alamin adenosyltransferase: cobO (GLE_4089).
(2) Adenosyl cobyrinate a,c diamide => Adenosyl cobyrinate hexaamide. Adenosyl cobyrinate a,c diamide + 4 L-Glutamine + 4 ATP + 4 H2O <=> Adenosyl cobyrinate hexaamide + 4 L-Glutamate + 4 Orthophosphate + 4 ADP (R05225, EC 6.3.5.10). Catalysed by adenosylcobyric acid synthase: cobQ (GLE_4085).
(3) Adenosyl cobyrinate hexaamide => Adenosyl cobinamide. ATP + Adenosyl cobyrinate hexaamide + (R)-1-Aminopropan-2-ol <=> ADP + Orthophosphate + Adenosyl cobinamide (R07302, EC 6.3.1.10). Catalysed by cobalamin biosynthesis protein CobC: GLE_4086; adenosylcobinamide-phosphate synthase: GLE_4087.
(4) Adenosyl cobinamide => Adenosyl cobinamide phosphate. Adenosyl cobinamide + ATP <=> Adenosyl cobinamide phosphate + ADP (R05221, EC 2.7.1.156). Catalysed by adenosylcobinamide kinase / adenosylcobinamide-phosphate guanylyltransferase: cobU (GLE_4084). Alternatively: Adenosyl cobinamide + GTP <=> Adenosyl cobinamide phosphate + GDP (R06558, EC 2.7.1.156). Catalysed by adenosylcobinamide kinase / adenosylcobinamide-phosphate guanylyltransferase: cobU.
* Alternative to steps 3-4: Adenosyl cobyrinate hexaamide => Adenosyl cobinamide phosphate. Adenosyl cobyrinate hexaamide + D-1-Aminopropan-2-ol O-phosphate + ATP <=> Adenosyl cobinamide phosphate + ADP + Orthophosphate (R06529, EC 6.3.1.10). Catalysed by cobalamin biosynthesis protein CobC: GLE_4086; adenosylcobinamide-phosphate synthase: GLE_4087.
(5) Adenosyl cobinamide phosphate => Adenosine-GDP-cobinamide. Adenosyl cobinamide phosphate + GTP <=> Adenosine-GDP-cobinamide + Diphosphate (R05222, EC 2.7.7.62). Catalysed by adenosylcobinamide kinase / adenosylcobinamide-phosphate guanylyltransferase: cobU.
(6) New starting compound: Dimethylbenzimidazole => N1-(5-Phospho-alpha-D-ribosyl)-5,6-dimethylbenzimidazole. Nicotinate D-ribonucleotide + Dimethylbenzimidazole <=> Nicotinate + N1-(5-Phospho-alpha-D-ribosyl)-5,6-dimethylbenzimidazole + H+ (R04148, EC 2.4.2.21). Catalysed by nicotinate-nucleotide--dimethylbenzimidazole phosphoribosyltransferase: cobT (GLE_4083).
(7) N1-(5-Phospho-alpha-D-ribosyl)-5,6-dimethylbenzimidazole => alpha-Ribazole. N1-(5-Phospho-alpha-D-ribosyl)-5,6-dimethylbenzimidazole + H2O <=> alpha-Ribazole + Orthophosphate (R04594, EC 3.1.3.73). Catalysed by alpha-ribazole phosphatase: GLE_4082.
(8) Adenosine-GDP-cobinamide + alpha-Ribazole => Cobamide coenzyme. Cobamide coenzyme + GMP <=> Adenosine-GDP-cobinamide + alpha-Ribazole (R05223, EC 2.7.8.26). Catalysed by adenosylcobinamide-GDP ribazoletransferase: cobS (GLE_4081).

Siroheme biosynthesis, glutamyl-tRNA => siroheme (module M00846, complete in this genome)
(1) L-Glutamyl-tRNA(Glu) => (S)-4-Amino-5-oxopentanoate. Reaction R04109 (hemA), as in step 2 of module M00121.
(2) (S)-4-Amino-5-oxopentanoate => 5-Aminolevulinate. Reaction R02272 (hemL), as in step 3 of module M00121.
(3) 5-Aminolevulinate => Porphobilinogen. Reaction R00036 (hemB), as in step 4 of module M00121.
(4) Porphobilinogen => Hydroxymethylbilane. Reaction R00084 (hemC), as in step 5 of module M00121.
(5) Hydroxymethylbilane => Uroporphyrinogen III. Reaction R03165 (hemD), as in step 6 of module M00121.
(6) Uroporphyrinogen III => Precorrin 2. 2 S-Adenosyl-L-methionine + Uroporphyrinogen III <=> 2 S-Adenosyl-L-homocysteine + Precorrin 2 (R03194, EC 2.1.1.107). Catalysed by uroporphyrin-III C-methyltransferase / precorrin-2 dehydrogenase / sirohydrochlorin ferrochelatase: cobA (GLE_1230); uroporphyrin-III C-methyltransferase: cysG (GLE_5036).
(7) Precorrin 2 => Sirohydrochlorin. Precorrin 2 + NAD+ <=> Sirohydrochlorin + NADH + H+ (R03947, EC 1.3.1.76). Catalysed by uroporphyrin-III C-methyltransferase / precorrin-2 dehydrogenase / sirohydrochlorin ferrochelatase: cobA.
(8) Sirohydrochlorin => Siroheme. Siroheme + 2 H+ <=> Fe2+ + Sirohydrochlorin (R02864, EC 4.99.1.4). Catalysed by uroporphyrin-III C-methyltransferase / precorrin-2 dehydrogenase / sirohydrochlorin ferrochelatase: cobA.

Further reactions
* Cobyrinate => Cob(II)yrinate a,c diamide. Cobyrinate + 2 L-Glutamine + 2 ATP + 2 H2O <=> Cob(II)yrinate a,c diamide + 2 L-Glutamate + 2 ADP + 2 Orthophosphate (R05815, EC 6.3.5.11). Catalysed by cobyrinic acid a,c-diamide synthase: cobB (GLE_4088).
* Hydrogenobyrinate => Hydrogenobyrinate a,c diamide. Hydrogenobyrinate + 2 L-Glutamine + 2 ATP + 2 H2O <=> Hydrogenobyrinate a,c diamide + 2 Orthophosphate + 2 L-Glutamate + 2 ADP (R05224, EC 6.3.5.9). Catalysed by cobyrinic acid a,c-diamide synthase: cobB.
* Coproporphyrin III => Fe-coproporphyrin III. Fe-coproporphyrin III + 2 H+ <=> Coproporphyrin III + Fe2+ (R11329, EC 4.99.1.9). Catalysed by protoporphyrin/coproporphyrin ferrochelatase: hemH.
* Cob(I)yrinate a,c diamide => Adenosyl cobyrinate a,c diamide. Cob(I)yrinate a,c diamide + ATP <=> Adenosyl cobyrinate a,c diamide + Triphosphate (R05220, EC 2.5.1.17). Catalysed by cob(I)alamin adenosyltransferase: GLE_3907; cob(I)alamin adenosyltransferase: cobO.
* Uroporphyrinogen I => Coproporphyrinogen I. Uroporphyrinogen I <=> Coproporphyrinogen I + 4 CO2 (R04972, EC 4.1.1.37). Catalysed by uroporphyrinogen decarboxylase: hemE.
* Fe2+ => Fe3+. Oxygen + 4 Fe2+ + 4 H+ <=> 4 Fe3+ + 2 H2O (R00078, EC 1.16.3.1). Catalysed by bacterioferritin: GLE_2733, bfr (GLE_0723).
* Heme => Heme O. Heme + H2O + trans,trans-Farnesyl diphosphate <=> Heme O + Diphosphate (R07411, EC 2.5.1.141). Catalysed by heme o synthase: cyoE (GLE_0295).
* Heme O => Heme A. Heme O + H2O + 2 Acceptor <=> Heme A + 2 Reduced acceptor (R07412, EC 1.17.99.9). Catalysed by heme a synthase: GLE_0294.
* Heme => Biliverdin-IX-delta + Fe2+. Heme + 3 Reduced acceptor + 3 Oxygen <=> Biliverdin-IX-delta + CO + Fe2+ + 3 Acceptor + 3 H2O (R11816, EC 1.14.99.58). Catalysed by heme oxygenase (biliverdin-IX-beta and delta-forming): GLE_2425, GLE_2544.
* Heme => Biliverdin-IX-beta + Fe2+. Heme + 3 Reduced acceptor + 3 Oxygen <=> Biliverdin-IX-beta + CO + Fe2+ + 3 Acceptor + 3 H2O (R11817, EC 1.14.99.58). Catalysed by heme oxygenase (biliverdin-IX-beta and delta-forming): GLE_2425, GLE_2544.
* Cob(I)alamin => Cobamide coenzyme. ATP + Cob(I)alamin <=> Triphosphate + Cobamide coenzyme (R01492, EC 2.5.1.17). Catalysed by cob(I)alamin adenosyltransferase: GLE_3907; cob(I)alamin adenosyltransferase: cobO.
* Cobinamide => Adenosyl cobinamide. ATP + Cobinamide <=> Triphosphate + Adenosyl cobinamide (R07268, EC 2.5.1.17). Catalysed by cob(I)alamin adenosyltransferase: GLE_3907; cob(I)alamin adenosyltransferase: cobO.

Modules complete in this genome
* Heme biosynthesis, plants and bacteria, glutamate => heme (M00121)
* Cobalamin biosynthesis, cobyrinate a,c-diamide => cobalamin (M00122)
* Siroheme biosynthesis, glutamyl-tRNA => siroheme (M00846)
